Ether lipid metabolism in Helicobacter pylori UM032
Subsystem of 1311573.5 (emmamglass/Bacterial_Pathogens_GENRE_Database), a genome-scale metabolic model of Helicobacter pylori UM032. It holds 3 reactions and 3 genes.
The model file names no subsystems; reactions are grouped by the subsystem or pathway that their identifiers have in BiGG, VMH, KEGG or MetaCyc, so a group may be only a fragment of its pathway.
Gene identifiers with a prefix, such as hpyr:K747_11680, appear to be sequence matches in KEGG and can belong to other species.

- 1-Radyl-2-acyl-sn-glycero-3-phosphocholine + H2O <-> Carboxylic acid + 1-Alkyl-sn-glycero-3-phosphocholine + H+ in the cytosol. Plasmanylcholine 2-acylhydrolase (EC 3.1.1.4), encoded by hpyr:K747_11680 or hpyl:HPOK310_0826.
- Plasmenylethanolamine + H2O <-> 1-Alkenylglycerophosphoethanolamine + Carboxylic acid + H+ in the cytosol. Plasmenylethanolamine 2-acylhydrolase (EC 3.1.1.4), encoded by hpyr:K747_11680 or hpyl:HPOK310_0826.
- H2O + Plasmenylethanolamine <-> Aminoethanol + 2-Acyl-1-(1-alkenyl)-sn-glycero-3-phosphate + H+ in the cytosol. R07385 (EC 3.1.4.4), encoded by hmr:Hipma_0927.